# RNA degradation - Stenotrophomonas sp. MYb57
KEGG pathway stem03018
Organism: Stenotrophomonas sp. MYb57 (Prokaryotes > Bacteria > other Gammaproteobacteria > Stenotrophomonas)
The steps and any description are KEGG's general ones. This genome's genes are matched to them by orthology.
Class: Genetic Information Processing > Folding, sorting and degradation

[Genes]
  CLM74_19440: RNA pyrophosphohydrolase [K08311; EC 3.6.1.-]
  CLM74_14205: ribonuclease E/G [K08300; EC 3.1.26.12]
  CLM74_19240: ATP-dependent RNA helicase RhlB [K03732; EC 5.6.2.7]
  CLM74_08265: phosphopyruvate hydratase [K01689; EC 4.2.1.11]
  pnp (CLM74_14895): polyribonucleotide nucleotidyltransferase [K00962; EC 2.7.7.8]
  CLM74_02585: RNA helicase [K11927; EC 5.6.2.7]
  rnr (CLM74_07380): ribonuclease R [K12573; EC 3.1.13.1]
  CLM74_07030: ATP-dependent RNA helicase [K05592; EC 5.6.2.7]
  recQ (CLM74_16480): DNA helicase RecQ [K03654; EC 5.6.2.4]
  rho (CLM74_19255): transcription termination factor Rho [K03628]
  CLM74_08975: molecular chaperone DnaK [K04043]
  groL (CLM74_19025): chaperonin GroEL [K04077; EC 5.6.1.7]
  CLM74_08350: RNA chaperone Hfq [K03666]
  ppk1 (CLM74_04390): polyphosphate kinase 1 [K00937; EC 2.7.4.1]
  ppk2 (CLM74_03870): polyphosphate kinase 2 [K22468; EC 2.7.4.34]
  CLM74_08560: polynucleotide adenylyltransferase PcnB [K00970; EC 2.7.7.19]
